A KEGG organism pathway
Organism: Alteromonas mediterranea UM7 (Prokaryotes > Bacteria > other Gammaproteobacteria > Alteromonas)
Derived from the reference map by orthology, which does not show that the pathway is active here.

Interactions and regulation (reference wiring, genes placed by orthology)
  Key: -> activation, -| inhibition, => induced expression, =| repressed expression, --- binding, -+- dissociation, ..> indirect effect, -/- lost interaction, ... state change.
  Orthophosphate is linked to the complex of I635_04100 [pstB] + I635_04095 [pstA] + I635_04090 [pstC] + I635_03530 [pstS] (relation type not given)
  Nitrate/Nitrite/Cyanate is linked to the complex of I635_03330 [nrtC] + I635_03325 [nrtB] + I635_03320 [nrtA] (relation type not given)
  Capsular polysaccharide is linked to the complex of I635_04670 [kpsM] + I635_04665 [kpsT] + I635_04660 [kpsE] (relation type not given)
  Sodium cation is linked to the complex of I635_04575 [natA] + I635_04580 [natB] (relation type not given)
  Fe3+ is linked to the complex of I635_00760 [afuC] + I635_00755 [afuB] + I635_00750 [afuA] (relation type not given)
  Molybdate is linked to the complex of I635_12770 [modF] + I635_11775 [modC] + I635_11780 [modB] + I635_11785 [modA] (relation type not given)
  Lipoprotein is linked to the complex of lolD + I635_08355 [lolC_E_F]/I635_08970 [lolC_E_F] (relation type not given)
  Lipopolysaccharide is linked to the complex of I635_03875 [lptB] + I635_15965 [lptG] + I635_15960 [lptF] (relation type not given)
  Heme is linked to the complex of I635_04595 [ccmA] + I635_04600 [ccmB] + I635_04605 [ccmC] (relation type not given)
  L-Valine/L-Leucine/L-Isoleucine is linked to I635_04010 [livK] (relation type not given)
  Phospholipid is linked to the complex of I635_03905 [mlaF] + I635_03910 [mlaE] + I635_03920 [mlaC] + I635_03915 [mlaD] + I635_03925 [mlaB] (relation type not given)
  Vitamin B12 is linked to the complex of I635_07190 [btuD] + I635_07185 [btuC] + I635_15705 [btuF] (relation type not given)

Genes
  I635_03320: nitrate/sulfonate/bicarbonate ABC transporter substrate-binding protein [K15576]
  I635_03325: nitrate ABC transporter permease [K15577]
  I635_03330: nitrate transport ATP-binding subunits C and D [K15578; EC 7.3.2.4]
  I635_11785: molybdate-binding periplasmic protein [K02020]
  I635_11780: molybdenum ABC transporter permease [K02018]
  I635_11775: molybdenum ABC transporter ATP-binding protein [K02017; EC 7.3.2.5]
  I635_12770: anion ABC transporter ATP-binding protein [K05776]
  I635_00750: ABC transporter substrate-binding protein [K02012]
  I635_00755: ABC transporter permease [K02011]
  I635_00760: ABC transporter ATPase [K02010; EC 7.2.2.7]
  I635_03920: toluene tolerance family protein [K07323]
  I635_03915: mce family protein [K02067]
  I635_03910: ABC transporter membrane protein [K02066]
  I635_03925: STAS domain-containing protein [K07122]
  I635_03905: ABC transporter ATP-binding protein [K02065]
  I635_03530: phosphate ABC transporter [K02040]
  I635_04090: phosphate ABC transporter permease [K02037]
  I635_04095: phosphate ABC transporter permease [K02038]
  I635_04100: phosphate transporter ATP-binding protein [K02036; EC 7.3.2.1]
  I635_04010: extracellular ligand-binding receptor [K01999]
  I635_05500: peptide ABC transporter substrate-binding protein [K19226]
  I635_05495: peptide ABC transporter membrane protein [K19227]
  I635_05490: peptide ABC transporter membrane protein [K19228]
  I635_05485: peptide ABC transporter ATP-binding protein [K19229]
  I635_05480: peptide ABC transporter ATP-binding protein [K19230]
  I635_15705: ABC transporter substrate-binding protein [K06858]
  I635_07185: hemin transport system permease transmembrane protein [K06073]
  I635_07190: vitamin B12-transporter ATPase [K06074; EC 7.6.2.8]
  I635_04660: capsule polysaccharide export system inner membrane protein [K10107]
  I635_04670: KpsM protein [K09688]
  I635_04665: KpsT protein [K09689; EC 7.6.2.12]
  I635_04580: Na+ efflux pump ABC transporter permease [K09696]
  I635_04575: sodium ABC exporter ATP-binding protein [K09697; EC 7.2.2.4]
  I635_08355: lipoprotein releasing system transmembrane protein LolE [K09808]
  I635_08970: ABC transporter permease [K09808]
  lolD (I635_08965): lipoprotein transporter ATP-binding subunit [K09810; EC 7.6.2.-]
  I635_04610: heme exporter protein CcmD [K02196]
  I635_04605: heme exporter protein C [K02195]
  I635_04600: heme ABC transporter permease CcmB [K02194]
  I635_04595: ATP binding protein of heme exporter A [K02193; EC 7.6.2.5]
  I635_15960: permease YjgP/YjgQ [K07091]
  I635_15965: lipopolysaccharide ABC transporter permease [K11720]
  I635_03875: ABC transporter ATPase [K06861; EC 7.5.2.5]
  I635_18310: cell division protein [K09811]
  I635_18315: protein FtsE [K09812]
  I635_10205: lipid A ABC transporter ATPase/inner membrane protein MsbA [K11085; EC 7.5.2.6]
  I635_21234: toxin secretion ABC transporter ATP-binding protein [K13409]
  I635_18190: toxin secretion ABC transporter ATP-binding protein/permease [K13409]
  I635_07210: ABC transporter ATP-binding protein [K24821]
  I635_18575: multidrug resistance ABC transporter ATP-binding protein/permease [K18893]
  I635_07405: Type I secretion system ATPase, PrtD [K12536]
  I635_00435: cysteine transport (export) protein [K16012]
  I635_00440: MdlB protein [K16013]
  I635_21564: cyclic peptide transporter [K06160]

This pathway is ABC transporters - Alteromonas mediterranea UM7.
KEGG pathway amai02010
Class: Environmental Information Processing > Membrane transport
